GlycolysisGluconeogenesis in Escherichia coli str. K-12 substr. MG1655
Subsystem of E. coli wt5h (JBEI/jqmm), a genome-scale metabolic model of Escherichia coli str. K-12 substr. MG1655. It holds 12 reactions and 22 genes.

- D Glycerate 2 phosphate <-> Phosphoenolpyruvate in the cytosol. Enolase (EC 4.2.1.11), encoded by eno [b2779].
- Phosphoenolpyruvate -> Pyruvate in the cytosol. Pyruvate kinase (EC 2.7.1.40), encoded by pykA [b1854] or pykF [b1676].
- Pyruvate -> Acetyl CoA + CO2 in the cytosol. Pyruvate dehydrogenase (EC 1.2.1, 1.2.1.51, 1.2.4.1), encoded by aceE [b0114] and aceF [b0115] and lpd [b0116].
- D Glucose -> D Glucose 6 phosphate in the cytosol. Hexokinase (D-glucose:ATP) (EC 2.7.1.1, 2.7.1.2), encoded by glk [b2388].
- D Glucose 6 phosphate <-> D Fructose 6 phosphate in the cytosol. Glucose-6-phosphate isomerase (EC 5.3.1.9), encoded by pgi [b4025].
- D Fructose 6 phosphate -> Dihydroxyacetone + Glyceraldehyde 3 phosphate in the cytosol. Fructose 6-phosphate aldolase (EC 4.1.2), encoded by fsaA [b0825] or fsaB [b3946].
- D Fructose 1 6 bisphosphate <-> Dihydroxyacetone phosphate + Glyceraldehyde 3 phosphate in the cytosol. Fructose-bisphosphate aldolase (EC 4.1.2.13), encoded by fbaA [b2925] or fbaB [b2097] or ydjI [b1773].
- Dihydroxyacetone phosphate <-> Glyceraldehyde 3 phosphate in the cytosol. Triose-phosphate isomerase (EC 5.3.1.1), encoded by tpiA [b3919].
- Glyceraldehyde 3 phosphate -> 3 Phospho D glyceroyl phosphate in the cytosol. Glyceraldehyde-3-phosphate dehydrogenase (EC 1.2.1.12, 1.2.1.59), encoded by gapA [b1779] or (gapC [b1416] and gapC [b1417]).
- 3 Phospho D glycerate <-> 3 Phospho D glyceroyl phosphate in the cytosol. Phosphoglycerate kinase (EC 2.7.2.3), encoded by pgk [b2926].
- D Fructose 6 phosphate -> D Fructose 1 6 bisphosphate in the cytosol. Phosphofructokinase (EC 2.7.1.11), encoded by pfkA [b3916] or pfkB [b1723].
- D Glycerate 2 phosphate <-> 3 Phospho D glycerate in the cytosol. Phosphoglycerate mutase (EC 5.4.2.1, 5.4.2.11, 5.4.2.12), encoded by ytjC [b4395] or gpmA [b0755] or gpmM [b3612].